Generated by homology with MetaCyc database (JunGeng/Microbiota-D3): 1-butanol autotrophic biosynthesis (engineered)
Organism: Streptococcus sp. M143
4 reactions and 4 genes.

- 2-phospho-D-glycerate <-> phosphoenolpyruvate + H2O in the system. enolase;phosphoglycerate enolase;phosphopyruvate hydratase (EC 4.2.1.11), encoded by WP_000022821.1.
- ADP + phosphoenolpyruvate + H+ -> ATP + pyruvate in the system. pyruvate kinase (EC 2.7.1.40), encoded by WP_001042830.1.
- coenzyme A + NAD+ + pyruvate -> acetyl-CoA + CO2 + NADH in the system. pyruvate dehydrogenase, encoded by WP_000752730.1.
- ATP + 3-phospho-D-glycerate <-> ADP + 3-phospho-D-glyceroyl-phosphate in the system. phosphoglycerate kinase;3-phosphoglycerate kinase (EC 2.7.2.3), encoded by WP_001096778.1.